Pyrimidine metabolism in an organism or community that the file does not name
Subsystem of 699037.5.PATRIC.KEGGprot.bhi (csbl/cdifficile_diet_interactions), a genome-scale metabolic model of an organism or community that the file does not name. It holds 58 reactions and 56 genes.
The model file names no subsystems; reactions are grouped by the subsystem or pathway that their identifiers have in BiGG, VMH, KEGG or MetaCyc, so a group may be only a fragment of its pathway.
Gene identifiers with a prefix, such as ccun:CCUN_0826, appear to be sequence matches in KEGG and can belong to other species.

- Hydracrylic acid + NADP <=> NADPH + H+ + 3-Oxopropanoate in the cytosol. 3-Hydroxypropionate:Nadp+ Oxidoreductase (EC 1.1.1.-, 1.1.1.298), encoded by ccun:CCUN_0826.
- 2',3'-Cyclic UMP + H2O <=> 3'-UMP + H+ in the cytosol. 2',3'-Cyclic UMP 3'-nucleotidohydrolase (EC 3.1.4.16), encoded by psor:RSJ16_04585 or psor:RSJ16_04590 or cck:Ccar_23420.
- H2O + 3'-UMP => Uridine + Phosphate in the cytosol. 3'-nucleotidase (3'-UMP) (EC 3.1.3.6), encoded by psor:RSJ16_04585 or psor:RSJ16_04590 or cck:Ccar_23420.
- H2O + H+ + Cytidine <=> NH3 + Uridine in the cytosol. Cytidine Deaminase (EC 3.5.4.5), encoded by cdc:CD196_0730 or cdf:CD630_24380.
- Phosphate + Uridine <=> Uracil + Ribose 1-phosphate in the cytosol. Uridine:Phosphate Alpha-D-Ribosyltransferase (EC 2.4.2.2, 2.4.2.3), encoded by pdc:CDIF630_01374 or cdf:CD630_16600.
- Uracil + PRPP => UMP + PPi + H+ in the cytosol. UMP diphosphorylase (EC 2.4.2.9), encoded by cdf:CD630_25950 or cdf:CD630_34790.
- ATP + H+ + UMP <=> ADP + UDP in the cytosol. Ump Kinase (EC 2.7.4.14, 2.7.4.22, 2.7.4.4), encoded by cdc:CD196_1736 or cdf:CD630_21380.
- H2O + UMP => Phosphate + Uridine in the cytosol. Rxnqt-4150 (EC 3.1.3.5), encoded by cdf:CD630_25370 or csh:Closa_3590 or orm:HTY61_18995 or cck:Ccar_23420 or caqu:CAQU_08040 or paeh:H70357_07035.
- ITP + Uridine <=> H+ + IDP + UMP in the cytosol. ITP:uridine 5'-phosphotransferase (EC 2.7.1.48), encoded by cdc:CD196_0498 or ial:IALB_0134.
- ITP + Cytidine <=> CMP + H+ + IDP in the cytosol. ITP:cytidine 5'-phosphotransferase (EC 2.7.1.48), encoded by cdc:CD196_0498 or ial:IALB_0134.
- Uridine + dUTP <=> dUDP + H+ + UMP in the cytosol. dUTP:uridine 5'-phosphotransferase (EC 2.7.1.48), encoded by cdc:CD196_0498 or ial:IALB_0134.
- dGTP + Uridine <=> H+ + UMP + dGDP in the cytosol. dGTP:uridine 5'-phosphotransferase (EC 2.7.1.48), encoded by cdc:CD196_0498 or ial:IALB_0134.
- GTP + Uridine <=> GDP + H+ + UMP in the cytosol. GTP:uridine 5'-phosphotransferase (EC 2.7.1.48), encoded by cdc:CD196_0498 or ial:IALB_0134.
- UTP + Uridine <=> UDP + H+ + UMP in the cytosol. UTP:uridine 5'-phosphotransferase (EC 2.7.1.48), encoded by cdc:CD196_0498 or ial:IALB_0134.
- Uridine + dCTP <=> H+ + UMP + dCDP in the cytosol. dCTP:uridine 5'-phosphotransferase (EC 2.7.1.48), encoded by cdc:CD196_0498 or ial:IALB_0134.
- Uridine + TTP <=> H+ + UMP + dTDP in the cytosol. dTTP:uridine 5'-phosphotransferase (EC 2.7.1.48), encoded by cdc:CD196_0498 or ial:IALB_0134.
- ATP + Uridine <=> ADP + H+ + UMP in the cytosol. ATP:uridine 5'-phosphotransferase (EC 2.7.1.48), encoded by cdc:CD196_0498 or ial:IALB_0134.
- dATP + Uridine <=> H+ + UMP + dADP in the cytosol. dATP:uridine 5'-phosphotransferase (EC 2.7.1.48), encoded by cdc:CD196_0498 or ial:IALB_0134.
- dATP + Cytidine <=> CMP + H+ + dADP in the cytosol. dATP:cytidine 5'-phosphotransferase (EC 2.7.1.48), encoded by cdc:CD196_0498 or ial:IALB_0134.
- ATP + H+ + dTMP <=> dTDP + ADP in the cytosol. Thymidylate Kinase (EC 2.7.4.12, 2.7.4.13, 2.7.4.9), encoded by cdf:CD630_35500.
- TTP + Cytidine <=> CMP + H+ + dTDP in the cytosol. dTTP:cytidine 5'-phosphotransferase (EC 2.7.1.48), encoded by cdc:CD196_0498 or ial:IALB_0134.
- dCMP + ATP + H+ <=> dCDP + ADP in the cytosol. Cytidylate Kinase (EC 2.7.4.14, 2.7.4.25), encoded by cdc:CD196_1736.
- dCTP + Cytidine <=> CMP + H+ + dCDP in the cytosol. dCTP:cytidine 5'-phosphotransferase (EC 2.7.1.48), encoded by cdc:CD196_0498 or ial:IALB_0134.
- dGTP + Cytidine <=> CMP + H+ + dGDP in the cytosol. dGTP:cytidine 5'-phosphotransferase (EC 2.7.1.48), encoded by cdc:CD196_0498 or ial:IALB_0134.
- dUTP + Cytidine <=> CMP + H+ + dUDP in the cytosol. dUTP:cytidine 5'-phosphotransferase (EC 2.7.1.48), encoded by cdc:CD196_0498 or ial:IALB_0134.
- Phosphate + Deoxyuridine <=> Uracil + deoxyribose-1-phosphate in the cytosol. deoxyuridine:orthophosphate 2-deoxy-D-ribosyltransferase (EC 2.4.2.1, 2.4.2.23, 2.4.2.3), encoded by pdc:CDIF630_01374 or cdc:CD196_1084 or ols:Olsu_1422.
- Thymidine + Phosphate <=> Thymine + deoxyribose-1-phosphate in the cytosol. Thymidine:Phosphate Deoxy-Alpha-D-Ribosyltransferase (EC 2.4.2.2, 2.4.2.4), encoded by pdc:CDIF630_01374 or cdf:CD630_16600.
- 5-Methylcytosine + H2O + H+ <=> Thymine + NH3 in the cytosol. 5-Methylcytosine aminohydrolase (EC 3.5.4.1), encoded by loki:Lokiarch_40350.
- Cytosine + Ribose 1-phosphate => Phosphate + Cytidine in the cytosol. Cytidine:orthophosphate alpha-D-ribosyltransferase (EC 2.4.2.2), encoded by pdc:CDIF630_01374 or cdf:CD630_16600.
- UTP + Cytidine <=> UDP + CMP + H+ in the cytosol. UTP:cytidine 5'-phosphotransferase (EC 2.7.1.48), encoded by cdc:CD196_0498 or ial:IALB_0134.
- ATP + Cytidine <=> ADP + CMP + H+ in the cytosol. ATP:cytidine 5'-phosphotransferase (EC 2.7.1.-, 2.7.1.213, 2.7.1.48), encoded by cdc:CD196_0498 or ial:IALB_0134.
- GTP + Cytidine <=> GDP + CMP + H+ in the cytosol. GTP:cytidine 5'-phosphotransferase (EC 2.7.1.-, 2.7.1.48), encoded by cdc:CD196_0498 or ial:IALB_0134.
- 2',3'-Cyclic CMP + H2O <=> 3'-CMP + H+ in the cytosol. 2',3'-Cyclic CMP 3'-nucleotidohydrolase (EC 3.1.4.16), encoded by psor:RSJ16_04585 or psor:RSJ16_04590 or cck:Ccar_23420.
- H2O + 3'-CMP => Cytidine + Phosphate in the cytosol. 3'-nucleotidase (3'-cMP) (EC 3.1.3.6), encoded by psor:RSJ16_04585 or psor:RSJ16_04590 or cck:Ccar_23420.
- N-Carbamoyl-L-aspartate + H+ <=> H2O + S-Dihydroorotate in the cytosol. Dihydroorotase (EC 3.5.2.3), encoded by cdc:CD196_1398 or ful:C4N20_09200 or cdc:CD196_3456.
- S-Dihydroorotate + NAD <=> Orotate + NADH + H+ in the cytosol. (S)-Dihydroorotate:Nad+ Oxidoreductase (EC 1.3.1.14, 1.3.3.2), encoded by cdf:CD630_01860 or abi:Aboo_0832 or roc:HF520_15120 or tsu:Tresu_2513.
- PPi + H+ + Orotidylic acid <=> PRPP + Orotate in the cytosol. OPRT (EC 2.4.2.10), encoded by cdf:CD630_01870.
- O2 + S-Dihydroorotate => H2O2 + Orotate in the cytosol. Dihydroorotate Dehydrogenase (Ambiguous) (EC 1.3.3.1, 1.3.98.1), encoded by cdc:CD196_1941.
- Hydrouracil + H2O <=> 3-Ureidopropanoate + H+ in the cytosol. Dihydropyrimidinase (EC 3.5.2.2), encoded by cdf:CD630_31780 or cdf:CD630_20830.
- H2O + 2 H+ + 3-Ureidopropanoate => CO2 + NH3 + beta-Alanine in the cytosol. Beta-ureidopropionase (EC 3.5.1.6), encoded by rge:RGE_10000.
- Dihydrothymine + H2O <=> 3-Ureidoisobutyrate + H+ in the cytosol. 5,6-Dihydrothymine amidohydrolase (EC 3.5.2.2), encoded by cdf:CD630_31780 or cdf:CD630_20830.
- H2O + 2 H+ + 3-Ureidoisobutyrate => L-3-Amino-isobutyrate + CO2 + NH3 in the cytosol. 3-Ureidoisobutyrate amidohydrolase (EC 3.5.1.6), encoded by rge:RGE_10000.
- ATP + CMP + H+ <=> CDP + ADP in the cytosol. Cytidylate Kinase (EC 2.7.4.14, 2.7.4.25), encoded by cdc:CD196_1736.
- H2O + dCMP => Phosphate + Deoxycytidine in the cytosol. 5'-Nucleotidase (Dcmp) (EC 3.1.3.-, 3.1.3.5), encoded by cdf:CD630_25370 or csh:Closa_3590 or orm:HTY61_18995 or cck:Ccar_23420 or caqu:CAQU_08040 or paeh:H70357_07035.
- Deoxycytidine + H2O + H+ <=> Deoxyuridine + NH3 in the cytosol. Deoxycytidine aminohydrolase (EC 3.5.4.14, 3.5.4.5), encoded by cdc:CD196_0730 or cdf:CD630_24380.
- H2O + CMP => Phosphate + Cytidine in the cytosol. Cytidine-5'-Monophosphate Phosphohydrolase (EC 3.1.3.5, 3.1.3.91), encoded by cdf:CD630_25370 or csh:Closa_3590 or orm:HTY61_18995 or cck:Ccar_23420 or caqu:CAQU_08040 or paeh:H70357_07035.
- H2O + H+ + dCMP <=> NH3 + dUMP in the cytosol. Dcmp Aminohydrolase (EC 3.5.4.12), encoded by cdf:CD630_18990 or cdf:CD630_34770.
- dUMP + H2O => Phosphate + Deoxyuridine in the cytosol. 5'-Nucleotidase (Dump) (EC 3.1.3.5), encoded by cdf:CD630_25370 or csh:Closa_3590 or orm:HTY61_18995 or cck:Ccar_23420 or caqu:CAQU_08040 or paeh:H70357_07035.
- 5-10-Methylenetetrahydrofolate + dUMP + FADH2 <=> FAD + Tetrahydrofolate + dTMP in the cytosol. 5,10-Methylenetetrahydrofolate,Nadph:Dump C-Methyltransferase (EC 2.1.1.148), encoded by cdf:CD630_00540.
- dTMP + H2O => Phosphate + Thymidine in the cytosol. 5'-nucleotidase (dTMP) (EC 3.1.3.35, 3.1.3.5), encoded by cdf:CD630_25370 or csh:Closa_3590 or orm:HTY61_18995 or cck:Ccar_23420 or caqu:CAQU_08040 or paeh:H70357_07035.
- Orotidylic acid + H+ => CO2 + UMP in the cytosol. ODCase (EC 4.1.1.23), encoded by cdf:CD630_35920.
- dUTP + H2O => PPi + 2 H+ + dUMP in the cytosol. Dutp Pyrophosphatase (EC 3.6.1.19, 3.6.1.23), encoded by cst:CLOST_0588 or cdf:CD630_24030 or fat:DVK85_12320 or ntr:B0W44_04475.
- H2O + 2 ATP + L-Glutamine + H2CO3 => Carbamoylphosphate + 2 ADP + Phosphate + L-Glutamate + 2 H+ in the cytosol. CARBPSYN-RXN (EC 6.3.5.5), encoded by cdf:CD630_35880 or cdf:CD630_35910 or cdc:CD196_3382 or haxi:HAALTHF_04080n or cdf:CD630_35890.
- NADPH + H+ + trdox <=> NADP + trdrd in the cytosol. Thioredoxin Reductase (Nadph) (EC 1.6.4.5, 1.8.1.9), encoded by mcht:MCHIJ_41150 or cdf:CD630_21170 or cdf:CD630_23560 or mkr:MKOR_10210 or chy:CHY_0560 or pdc:CDIF630_01876.
- UppppU + H2O => UTP + H+ + UMP in the cytosol. P1,P4-Bis(5'-Uridyl)-Tetraphosphate Uridylohydrolase (EC 3.6.1.17), encoded by tth:TT_C1859.
- H2O + ATP + L-Glutamine + UTP => ADP + Phosphate + L-Glutamate + CTP + 2 H+ in the cytosol. CTP synthase (EC 6.3.4.2), encoded by hhm:BN341_18130.
- ATP + NH3 + UTP => ADP + Phosphate + CTP + 2 H+ in the cytosol. Utp:Ammonia Ligase (Adp-Forming) (EC 6.3.4.2), encoded by hhm:BN341_18130.
- H2O + H+ + Cytosine => NH3 + Uracil in the cytosol. Cytosine aminohydrolase (EC 3.5.4.1), encoded by loki:Lokiarch_40350.